One subsystem of AGORA2 Eubacterium yurii ATCC 43714, a genome-scale metabolic model of Eubacterium yurii ATCC 43714, version 2.01: 45 reactions and 23 genes.

reaction | equation | compartment | EC | gene rule | PMID
Adenylate Kinase | AMP + ATP ⇌ 2 ADP | cytosol | 2.7.4.3 | B5X63_RS02120 | -
ADPribose Diphosphatase | ADPribose + H2O → AMP + 2 H+ + alpha-D-Ribose 5-phosphate | cytosol | 3.6.1.13 | B5X63_RS08280 | -
3, 5-Bisphosphate Nucleotidase | H2O + adenosine 3,5-bismonophosphate(4-) → AMP + phosphate | cytosol | 3.1.3.7, 3.1.3.97 | - | -
ATPcytidine 5-Phosphotransferase | ATP + Cytidine → ADP + CMP + H+ | cytosol | 2.7.1.213, 2.7.1.48 | B5X63_RS01585 or B5X63_RS03435 | -
cytidine kinase (GTP) | Cytidine + GTP → CMP + GDP + H+ | cytosol | 2.7.1.213, 2.7.1.48 | B5X63_RS01585 or B5X63_RS03435 | -
ITPcytidine 5-phosphotransferase | Cytidine + ITP(3-) → CMP + H+ + IDP(3-) | cytosol | 2.7.4.14 | B5X63_RS08210 | -
Cytidylate Kinase (CMP) | ATP + CMP ⇌ ADP + CDP | cytosol | 2.7.4.14, 2.7.4.25 | B5X63_RS08210 | -
Nucleoside-Diphosphate Kinase (ATP:CDP) | ATP + CDP ⇌ ADP + CTP | cytosol | 2.7.4.6 | - | -
ribonucleoside-triphosphate reductase (CTP) | CTP + Reduced thioredoxin → dCTP + H2O + Oxidized thioredoxin | cytosol | 1.17.4.2 | B5X63_RS03450 | -
Ribonucleoside-Diphosphate Reductase (CDP) | CDP + Reduced thioredoxin → dCDP + H2O + Oxidized thioredoxin | cytosol | 1.17.4.1 | B5X63_RS09455 or B5X63_RS09450 | -
Cytidylate Kinase (dCMP) | ATP + dCMP ⇌ ADP + dCDP | cytosol | 2.7.4.13, 2.7.4.14, 2.7.4.25 | B5X63_RS08210 | -
Deoxyguanylate Kinase (dGMP:ATP) | ATP + dGMP ⇌ ADP + dGDP | cytosol | 2.7.4.12, 2.7.4.13, 2.7.4.8 | B5X63_RS10710 | -
Deoxyuridine Kinase (ATP:Deoxyuridine) | ATP + Deoxyuridine → ADP + dUMP + H+ | cytosol | 2.7.1.145, 2.7.1.21 | B5X63_RS03040 | -
Thymidylate Synthase | dUMP + 5,10-Methylenetetrahydrofolate → 7,8-Dihydrofolate + dTMP | cytosol | 2.1.1.45 | - | -
DTMP Kinase | ATP + dTMP → ADP + dTDP | cytosol | 2.7.4.12, 2.7.4.13, 2.7.4.9 | B5X63_RS02655 | -
Nucleoside-Diphosphate Kinase (ATP:dTDP) | ATP + dTDP ⇌ ADP + dTTP | cytosol | 2.7.4.6 | - | -
Deoxyuridine Phosphorylase | Deoxyuridine + phosphate ⇌ 2-Deoxy-D-ribose 1-phosphate + uracil | cytosol | 2.4.2.1, 2.4.2.2, 2.4.2.3, 2.4.2.4 | (B5X63_RS05850 or B5X63_RS03565) or B5X63_RS07125 | -
hypoxanthine dehydrogenase | H2O + Hypoxanthine + NAD+ → H+ + NADH + Xanthine | cytosol | 1.17.1.4 | (B5X63_RS03025 or B5X63_RS03405) or B5X63_RS03410 or (B5X63_RS03025 or B5X63_RS03415) | -
Purine-Nucleoside Phosphorylase (Xanthosine) | phosphate + xanthosine ⇌ alpha-D-Ribose 1-phosphate + Xanthine | cytosol | 2.4.2.-, 2.4.2.1 | B5X63_RS05850 or B5X63_RS03565 | -
Purine-Nucleoside Phosphorylase (Adenosine) | Adenosine + phosphate ⇌ Adenine + alpha-D-Ribose 1-phosphate | cytosol | 2.4.2.1 | B5X63_RS05850 or B5X63_RS03565 | -
IMP Dehydrogenase | H2O + IMP + NAD+ → H+ + NADH + Xanthosine 5-phosphate | cytosol | 1.1.1.205 | B5X63_RS03800 | -
GMP Synthase | ATP + L-glutamine + H2O + Xanthosine 5-phosphate → AMP + L-glutamate + GMP + 2 H+ + Diphosphate | cytosol | 6.3.5.2 | B5X63_RS10045 | -
Guanylate Kinase (GMP:ATP) | ATP + GMP ⇌ ADP + GDP | cytosol | 2.7.4.8 | B5X63_RS10710 | -
guanylate kinase (GMPdATP) | dATP + GMP ⇌ dADP + GDP | cytosol | 2.7.4.8 | B5X63_RS10710 | -
ATP:AMP Phosphotransferase Ec:2.7.4.11 | ATP + dAMP(2-) ⇌ ADP + dADP | cytosol | 2.7.4.11 | B5X63_RS02120 | -
5-Nucleotidase (GMP) | GMP + H2O → Guanosine + phosphate | cytosol | 3.1.3.5 | B5X63_RS07050 | -
5-Nucleotidase (XMP) | H2O + Xanthosine 5-phosphate → phosphate + xanthosine | cytosol | 3.1.3.5 | B5X63_RS07050 | -
Nucleoside-Diphosphate Kinase (ATP:GDP) | ATP + GDP ⇌ ADP + GTP | cytosol | 2.7.4.6 | - | -
Nucleoside-Diphosphate Kinase (ATP:UDP) | ATP + UDP ⇌ ADP + UTP | cytosol | 2.7.4.6 | - | -
UTPcytidine 5-phosphotransferase | Cytidine + UTP → CMP + H+ + UDP | cytosol | 2.7.1.48 | B5X63_RS01585 or B5X63_RS03435 | -
ribonucleoside-triphosphate reductase (UTP) | Reduced thioredoxin + UTP → dUTP + H2O + Oxidized thioredoxin | cytosol | 1.17.4.2 | B5X63_RS03450 | -
5-Nucleotidase (dAMP) | dAMP(2-) + H2O → 2-deoxyadenosine + phosphate | cytosol | 3.1.3.5, 3.1.3.89 | B5X63_RS07050 | -
5-Nucleotidase (AMP) | AMP + H2O → Adenosine + phosphate | cytosol | 3.1.3.5 | B5X63_RS07050 | -
Adenosine Kinase | Adenosine + ATP → ADP + AMP + H+ | cytosol | 2.7.1.20, 2.7.1.74 | - | -
5-Nucleotidase (dGMP) | dGMP + H2O → Deoxyguanosine + phosphate | cytosol | 3.1.3.5, 3.1.3.89 | B5X63_RS07050 | -
guanosine-3,5-bis(diphosphate) 3-diphosphatase | H2O + Guanosine 3,5-bis(diphosphate) → GDP + Diphosphate | cytosol | 3.1.7.2 | B5X63_RS03830 | -
Ribonucleoside-Diphosphate Reductase (ADP) | ADP + Reduced thioredoxin → dADP + H2O + Oxidized thioredoxin | cytosol | 1.17.4.1 | B5X63_RS09455 or B5X63_RS09450 | -
Ribonucleoside-Diphosphate Reductase (GDP) | GDP + Reduced thioredoxin → dGDP + H2O + Oxidized thioredoxin | cytosol | 1.17.4.1 | B5X63_RS09455 or B5X63_RS09450 | -
Ribonucleoside-Diphosphate Reductase (UDP) | Reduced thioredoxin + UDP → dUDP + H2O + Oxidized thioredoxin | cytosol | 1.17.4.1 | B5X63_RS09455 or B5X63_RS09450 | -
ribonucleoside-triphosphate reductase (ATP) | ATP + Reduced thioredoxin → dATP + H2O + Oxidized thioredoxin | cytosol | 1.17.4.2 | B5X63_RS03450 | -
ribonucleoside-triphosphate reductase (GTP) | GTP + Reduced thioredoxin → dGTP + H2O + Oxidized thioredoxin | cytosol | 1.17.4.2 | B5X63_RS03450 | -
Nucleoside triphosphate tripolyhydrolase | dGTP + H2O → Deoxyguanosine + triphosphate(5-) | cytosol | 3.1.5.1 | B5X63_RS08700 | -
adenylate kinase (Inorganic triphosphate) | AMP + triphosphate(5-) ⇌ ADP + Diphosphate | cytosol | 2.7.4.3 | B5X63_RS02120 | -
Thymidine Kinase (ATP:Thymidine) | ATP + Thymidine → ADP + dTMP + H+ | cytosol | 2.7.1.145, 2.7.1.21 | B5X63_RS03040 | -
UMP Kinase | ATP + UMP ⇌ ADP + UDP | cytosol | 2.7.4.14, 2.7.4.22, 2.7.4.4 | - | -

Subsystem: Nucleotide interconversion